A KEGG organism pathway
Organism: Cellulomonas dongxiuzhuiae (Prokaryotes > Bacteria > Actinomycetota > Cellulomonas)
The steps and any description are KEGG's general ones. This genome's genes are matched to them by orthology.
Only part of this genome's gene assignments is listed here. (part 6 of 6)

Further reactions
* 3-Oxopimeloyl-CoA <=> Glutaryl-CoA. 3-Oxopimeloyl-CoA + CoA <=> Glutaryl-CoA + Acetyl-CoA (R05586, EC 2.3.1.16). Catalysed by acetyl-CoA acyltransferase: KKR89_08435.
* Biotin <=> Biotinyl-5'-AMP. ATP + Biotin <=> Diphosphate + Biotinyl-5'-AMP (R01074, EC 6.3.4.15). Catalysed by BirA family transcriptional regulator, biotin operon repressor / biotin---[acetyl-CoA-carboxylase] ligase: KKR89_05080.
* Biotinyl-5'-AMP <=> Holo-[carboxylase]. Biotinyl-5'-AMP + Apo-[carboxylase] <=> AMP + Holo-[carboxylase] (R05145, EC 6.3.4.15). Catalysed by BirA family transcriptional regulator, biotin operon repressor / biotin---[acetyl-CoA-carboxylase] ligase: KKR89_05080.
* (S)-Allantoin <=> (R)(-)-Allantoin (R03925, EC 5.1.99.3). Catalysed by allantoin racemase: KKR89_15400.
* Allantoate <=> (S)-Ureidoglycine. Allantoate + H2O <=> (S)-Ureidoglycine + Ammonia + CO2 (R02423, EC 3.5.3.9). Catalysed by allantoate deiminase: KKR89_13800.
* Urea <=> Urea-1-carboxylate. ATP + Urea + HCO3- <=> ADP + Orthophosphate + Urea-1-carboxylate (R00774, EC 6.3.4.6). Catalysed by urea/guanidine carboxylase: uca (KKR89_03550).
* Urea <=> HCO3-. Urea + 2 H2O <=> HCO3- + 2 Ammonia (R13420, EC 3.5.1.5). Catalysed by urease subunit alpha: KKR89_03490; urease subunit beta: ureB (KKR89_03495); urease subunit gamma: KKR89_03500, KKR89_08515.
* HCO3- <=> CO2. HCO3- + H+ <=> CO2 + H2O (R10092, EC 4.2.1.1). Catalysed by carbonic anhydrase: KKR89_04730.
* (S)-Ureidoglycine <=> Glycine. (S)-Ureidoglycine + Glyoxylate <=> Glycine + Oxalureate (R10908, EC 2.6.1.112). Catalysed by (S)-ureidoglycine---glyoxylate transaminase: KKR89_13795.
* ADP-glucose <=> alpha-Maltose 1-phosphate. ADP-glucose + D-Glucose 1-phosphate <=> ADP + alpha-Maltose 1-phosphate (R11530, EC 2.4.1.342). Catalysed by alpha-maltose-1-phosphate synthase: glgA (KKR89_08265).
* alpha-Maltose 1-phosphate <=> Amylose. alpha-Maltose 1-phosphate + Amylose(n) <=> Orthophosphate + Amylose(n+2) (R09994, EC 2.4.99.16). Catalysed by starch synthase (maltosyl-transferring): KKR89_05410.
* Starch <=> Dextrin. Starch <=> Dextrin + Maltose (R02112, EC 3.2.1.1, 3.2.1.133). Catalysed by cyclomaltodextrinase / maltogenic alpha-amylase / neopullulanase: KKR89_17265; maltose alpha-D-glucosyltransferase / alpha-amylase: treS (KKR89_05405).
* Cyclomaltodextrin <=> Maltodextrin. Cyclomaltodextrin + H2O <=> Maltodextrin (R03122, EC 3.2.1.54). Catalysed by cyclomaltodextrinase / maltogenic alpha-amylase / neopullulanase: KKR89_17265.
* Maltodextrin <=> Maltose. Maltodextrin + H2O <=> Maltose (R11262, EC 3.2.1.1, 3.2.1.133). Catalysed by cyclomaltodextrinase / maltogenic alpha-amylase / neopullulanase: KKR89_17265; maltose alpha-D-glucosyltransferase / alpha-amylase: treS.
* Maltose <=> D-Glucose. Maltose + H2O <=> 2 D-Glucose (R00028, EC 3.2.1.20). Catalysed by alpha-glucosidase: KKR89_11020.
* Maltose <=> alpha,alpha-Trehalose (R01557, EC 5.4.99.16). Catalysed by maltose alpha-D-glucosyltransferase / alpha-amylase: treS.
* Maltose <=> D-Glucose. Amylose + n D-Glucose <=> n Maltose (R05196, EC 2.4.1.25). Catalysed by 4-alpha-glucanotransferase: malQ.
* Maltose <=> alpha-Maltose 1-phosphate. ATP + Maltose <=> ADP + alpha-Maltose 1-phosphate (R09945, EC 2.7.1.175). Catalysed by maltokinase: KKR89_05400.
* 4a-Hydroxytetrahydrobiopterin <=> Dihydrobiopterin. 4a-Hydroxytetrahydrobiopterin <=> Dihydrobiopterin + H2O (R04734, EC 4.2.1.96). Catalysed by 4a-hydroxytetrahydrobiopterin dehydratase: KKR89_01730, KKR89_04780.
* Tetrahydrobiopterin <=> 7,8-Dihydrobiopterin. Tetrahydrobiopterin + NADP+ <=> 7,8-Dihydrobiopterin + NADPH + H+ (R11765, EC 1.5.1.3). Catalysed by dihydrofolate reductase: KKR89_07455.
* Naringenin <=> Naringenin 7-O-beta-D-glucoside. Naringenin 7-O-beta-D-glucoside + H2O <=> Naringenin + beta-D-Glucose (R13081, EC 3.2.1.21). Catalysed by beta-glucosidase: KKR89_15050, KKR89_17545; beta-glucosidase: KKR89_05320.
* L-2,4-Diaminobutanoate <=> 1,3-Diaminopropane. L-2,4-Diaminobutanoate <=> 1,3-Diaminopropane + CO2 (R07650, EC 4.1.1.86). Catalysed by L-2,4-diaminobutyrate decarboxylase: KKR89_00985.
* (S)-4-Hydroxymandelonitrile <=> Dhurrin. Dhurrin + H2O <=> (S)-4-Hydroxymandelonitrile + beta-D-Glucose (R10035, EC 3.2.1.21). Catalysed by beta-glucosidase: KKR89_15050, KKR89_17545; beta-glucosidase: KKR89_05320.
* Reduced FMN <=> FMN. Reduced FMN + NADP+ <=> FMN + NADPH + H+ (R05706, EC 1.5.1.38). Catalysed by FMN reductase: KKR89_00750, KKR89_14000, KKR89_14545.
* 5-Oxoproline <=> L-Glutamate. ATP + 5-Oxoproline + 2 H2O <=> ADP + Orthophosphate + L-Glutamate (R00251, EC 3.5.2.9). Catalysed by 5-oxoprolinase (ATP-hydrolysing) subunit A: KKR89_13725.
* Propanoate <=> Propanoyl-CoA. ATP + Propanoate + CoA <=> AMP + Diphosphate + Propanoyl-CoA (R00925, EC 6.2.1.1). Catalysed by acetyl-CoA synthetase: acs.
* Propanoate <=> Propanoyl phosphate. ATP + Propanoate <=> ADP + Propanoyl phosphate (R01353, EC 2.7.2.1). Catalysed by acetate kinase: KKR89_12790.
* D-Tagatose 6-phosphate <=> D-Tagatose 1,6-bisphosphate. D-Tagatose 6-phosphate + ATP <=> D-Tagatose 1,6-bisphosphate + ADP (R03236, EC 2.7.1.11). Catalysed by ATP-dependent phosphofructokinase / diphosphate-dependent phosphofructokinase: KKR89_09830, KKR89_17255.
* myo-Inositol 4-phosphate <=> myo-Inositol. myo-Inositol 4-phosphate + H2O <=> myo-Inositol + Orthophosphate (R01186, EC 3.1.3.25). Catalysed by myo-inositol-1(or 4)-monophosphatase: KKR89_08305.
* Glycerone <=> Glycerone phosphate. Phosphoenolpyruvate + Glycerone <=> Pyruvate + Glycerone phosphate (R01012, EC 2.7.1.121). Catalysed by phosphoenolpyruvate---glycerone phosphotransferase subunit DhaK: dhaK (KKR89_07095); phosphoenolpyruvate---glycerone phosphotransferase subunit DhaL: dhaL (KKR89_07100); phosphoenolpyruvate---glycerone phosphotransferase subunit DhaM: KKR89_07105.
* 3,4-Dihydroxymandelaldehyde <=> 3,4-Dihydroxyphenylethyleneglycol. 3,4-Dihydroxyphenylethyleneglycol + NAD+ <=> 3,4-Dihydroxymandelaldehyde + NADH + H+ (R04880, EC 1.1.1.1). Catalysed by acetaldehyde dehydrogenase / alcohol dehydrogenase: adhE.
* L-Glutamate 5-semialdehyde <=> L-Glutamate. L-Glutamate 5-semialdehyde + NAD+ + H2O <=> L-Glutamate + NADH + H+ (R00245, EC 1.2.1.88). Catalysed by RHH-type transcriptional regulator, proline utilization regulon repressor / proline dehydrogenase / delta 1-pyrroline-5-carboxylate dehydrogenase: KKR89_12230.
* D-Galactose <=> D-Tagatose (R13545, EC 5.3.1.4). Catalysed by L-arabinose isomerase: araA.
* Arabinan <=> L-Arabinose. Arabinan + H2O <=> Arabinan + L-Arabinose (R01762, EC 3.2.1.55). Catalysed by alpha-L-arabinofuranosidase: KKR89_15600, KKR89_17490; arabinoxylan arabinofuranohydrolase: KKR89_02100.
* Raffinose <=> Sucrose. Raffinose + H2O <=> D-Galactose + Sucrose (R01103, EC 3.2.1.22). Catalysed by alpha-galactosidase: KKR89_02105, KKR89_05390.
* Melibiose <=> D-Glucose. Melibiose + H2O <=> D-Galactose + D-Glucose (R01101, EC 3.2.1.22). Catalysed by alpha-galactosidase: KKR89_02105, KKR89_05390.
* D-Gal alpha 1->6D-Gal alpha 1->6D-Glucose <=> D-Galactose. D-Gal alpha 1->6D-Gal alpha 1->6D-Glucose + H2O <=> D-Galactose + Melibiose (R05549, EC 3.2.1.22). Catalysed by alpha-galactosidase: KKR89_02105, KKR89_05390.
* Raffinose <=> Stachyose. Stachyose + H2O <=> Raffinose + D-Galactose (R03634, EC 3.2.1.22). Catalysed by alpha-galactosidase: KKR89_02105, KKR89_05390.
* sn-Glycerol 3-phosphate <=> Glycerol. sn-Glycerol 3-phosphate + H2O <=> Glycerol + Orthophosphate (R00841, EC 3.1.3.21). Catalysed by glycerol-1-phosphatase: KKR89_08070.
* sn-Glycerol 3-phosphate <=> Glycerone phosphate. sn-Glycerol 3-phosphate + NAD+ <=> Glycerone phosphate + NADH + H+ (R00842, EC 1.1.1.94). Catalysed by glycerol-3-phosphate dehydrogenase (NAD(P)+): KKR89_11595.
* sn-Glycerol 3-phosphate <=> Glycerone phosphate. sn-Glycerol 3-phosphate + NADP+ <=> Glycerone phosphate + NADPH + H+ (R00844, EC 1.1.1.94). Catalysed by glycerol-3-phosphate dehydrogenase (NAD(P)+): KKR89_11595.
* sn-Glycerol 3-phosphate <=> Glycerol. ATP + Glycerol <=> ADP + sn-Glycerol 3-phosphate (R00847, EC 2.7.1.30). Catalysed by glycerol kinase: glpK (KKR89_02875).
* sn-Glycerol 3-phosphate <=> Glycerone phosphate. sn-Glycerol 3-phosphate + FAD <=> Glycerone phosphate + FADH2 (R00848, EC 1.1.5.3). Catalysed by glycerol-3-phosphate dehydrogenase: KKR89_02885.
* 1,2-Diacyl-sn-glycerol <=> Phosphatidate. ATP + 1,2-Diacyl-sn-glycerol <=> ADP + Phosphatidate (R02240, EC 2.7.1.107). Catalysed by diacylglycerol kinase (ATP): KKR89_09260.
* N-Acetyl-D-glucosamine 6-phosphate <=> D-Glucosamine 6-phosphate. N-Acetyl-D-glucosamine 6-phosphate + H2O <=> D-Glucosamine 6-phosphate + Acetate (R02059, EC 3.5.1.25). Catalysed by N-acetylglucosamine-6-phosphate deacetylase: KKR89_05310.
* Taurocholate <=> Cholic acid. Taurocholate + H2O <=> Cholic acid + Taurine (R02797, EC 3.5.1.24). Catalysed by choloylglycine hydrolase: bsh (KKR89_01625).
* Glycocholate <=> Cholic acid. Glycocholate + H2O <=> Cholic acid + Glycine (R05835, EC 3.5.1.24). Catalysed by choloylglycine hydrolase: bsh.
* Lactosylceramide <=> Globotriaosylceramide. H2O + Globotriaosylceramide <=> D-Galactose + Lactosylceramide (R05961, EC 3.2.1.22). Catalysed by alpha-galactosidase: KKR89_02105, KKR89_05390.
* Globotriaosylceramide <=> Globoside. H2O + Globoside <=> N-Acetyl-D-galactosamine + Globotriaosylceramide (R05963, EC 3.2.1.52). Catalysed by hexosaminidase: KKR89_04205.
* GM3 <=> GM2. GM2 + H2O <=> GM3 + N-Acetyl-D-galactosamine (R06004, EC 3.2.1.52). Catalysed by hexosaminidase: KKR89_04205.
* Pectate <=> 4-(4-Deoxy-alpha-D-gluc-4-enuronosyl)-D-galacturonate. Pectate <=> 4-(4-Deoxy-alpha-D-gluc-4-enuronosyl)-D-galacturonate + Pectate (R02361, EC 4.2.2.2). Catalysed by pectate lyase: KKR89_06375.
* CDP-diacylglycerol <=> Phosphatidylglycerophosphate. CDP-diacylglycerol + sn-Glycerol 3-phosphate <=> CMP + Phosphatidylglycerophosphate (R01801, EC 2.7.8.5). Catalysed by CDP-diacylglycerol---glycerol-3-phosphate 3-phosphatidyltransferase: pgsA (KKR89_07490).
* CDP-diacylglycerol + Phosphatidylglycerol <=> Cardiolipin. Phosphatidylglycerol + CDP-diacylglycerol <=> Cardiolipin + CMP (R02030, EC 2.7.8.41). Catalysed by cardiolipin synthase (CMP-forming): KKR89_09350.
* D-Glucose 6-phosphate <=> D-Glucose. ATP + D-Glucose <=> ADP + D-Glucose 6-phosphate (R00299, EC 2.7.1.2). Catalysed by glucokinase: KKR89_10480.
* D-Glucose 6-phosphate <=> D-Fructose 6-phosphate (R00771, EC 5.3.1.9). Catalysed by glucose-6-phosphate isomerase: pgi.
* D-Glucose 6-phosphate <=> 1D-myo-Inositol 3-phosphate (R07324, EC 5.5.1.4). Catalysed by myo-inositol-1-phosphate synthase: KKR89_17970.
* Lactosylceramide sulfate <=> Gangliotriaosylceramide-II3 sulfate. Gangliotriaosylceramide-II3 sulfate + H2O <=> Lactosylceramide sulfate + N-Acetyl-D-galactosamine (R12963, EC 3.2.1.52). Catalysed by hexosaminidase: KKR89_04205.
* Glutathione <=> Cys-Gly. Glutathione + H2O <=> Cys-Gly + L-Glutamate (R00494, EC 3.4.19.13). Catalysed by gamma-glutamyltranspeptidase / glutathione hydrolase: KKR89_14925, ggt (KKR89_17375).
* Cys-Gly <=> Glycine + L-Cysteine. Cys-Gly + H2O <=> L-Cysteine + Glycine (R00899, EC 3.4.11.1, 3.4.11.2). Catalysed by leucyl aminopeptidase: KKR89_04895, KKR89_10635; aminopeptidase N: pepN (KKR89_06700).
* Glutathione <=> (5-L-Glutamyl)-L-amino acid. Glutathione + L-Amino acid <=> Cys-Gly + (5-L-Glutamyl)-L-amino acid (R01262, EC 2.3.2.2). Catalysed by gamma-glutamyltranspeptidase / glutathione hydrolase: KKR89_14925, ggt.
* R-S-Glutathione <=> R-S-Cysteinylglycine. R-S-Glutathione + H2O <=> R-S-Cysteinylglycine + L-Glutamate (R03916, EC 2.3.2.2). Catalysed by gamma-glutamyltranspeptidase / glutathione hydrolase: KKR89_14925, ggt.
* R-S-Cysteinylglycine <=> S-Substituted L-cysteine. R-S-Cysteinylglycine + H2O <=> S-Substituted L-cysteine + Glycine (R04951, EC 3.4.11.1, 3.4.11.2). Catalysed by leucyl aminopeptidase: KKR89_04895, KKR89_10635; aminopeptidase N: pepN.
* L-Fucose <=> L-Fucono-1,5-lactone. L-Fucose + NAD+ <=> L-Fucono-1,5-lactone + NADH + H+ (R08926, EC 1.1.1.122). Catalysed by D-threo-aldose 1-dehydrogenase: KKR89_17140.
* L-Fucono-1,5-lactone <=> L-Fuconate. L-Fucono-1,5-lactone + H2O <=> L-Fuconate (R10689, EC 3.1.1.120). Catalysed by L-fucono-1,5-lactonase: KKR89_14930.
* 4-Hydroxy-2-oxoglutarate <=> Glyoxylate. 4-Hydroxy-2-oxoglutarate <=> Pyruvate + Glyoxylate (R00470, EC 4.1.3.42). Catalysed by 2-dehydro-3-deoxyphosphogluconate aldolase / (4S)-4-hydroxy-2-oxoglutarate aldolase: eda.
* ITP <=> IMP. ITP + H2O <=> IMP + Diphosphate (R00720, EC 3.6.1.66). Catalysed by XTP/dITP diphosphohydrolase: rdgB.
* ITP <=> IDP. ATP + IDP <=> ADP + ITP (R00722, EC 2.7.4.6). Catalysed by nucleoside-diphosphate kinase: ndk.
* Ethanol <=> Acetaldehyde. Ethanol + NAD+ <=> Acetaldehyde + NADH + H+ (R00754, EC 1.1.1.1). Catalysed by acetaldehyde dehydrogenase / alcohol dehydrogenase: adhE.
* Dolichyl phosphate D-mannose <=> GDP-mannose + Dolichyl phosphate. GDP-mannose + Dolichyl phosphate <=> GDP + Dolichyl phosphate D-mannose (R01009, EC 2.4.1.83). Catalysed by dolichol-phosphate mannosyltransferase: KKR89_08570.
* Butanal <=> Butanoyl-CoA. Butanal + CoA + NAD+ <=> Butanoyl-CoA + NADH + H+ (R01172, EC 1.2.1.10). Catalysed by acetaldehyde dehydrogenase / alcohol dehydrogenase: adhE.
* O-Acetyl-L-homoserine <=> L-Homocysteine. O-Acetyl-L-homoserine + Hydrogen sulfide <=> L-Homocysteine + Acetate (R01287, EC 2.5.1.49). Catalysed by O-acetylhomoserine (thiol)-lyase: KKR89_03095, KKR89_06745.
* 1,4-beta-D-Xylan <=> D-Xylose. D-Xylose + 1,4-beta-D-Xylan <=> 1,4-beta-D-Xylan + H2O (R01433, EC 3.2.1.37). Catalysed by xylan 1,4-beta-xylosidase: KKR89_14890, KKR89_15175.
* D-Xylose <=> D-Xylulose (R01432, EC 5.3.1.5). Catalysed by xylose isomerase: xylA.
* D-Xylose <=> Xylitol. Xylitol + Oxygen <=> D-Xylose + Hydrogen peroxide (R07152, EC 1.1.3.41). Catalysed by alditol oxidase: KKR89_04585.
* Deoxycytidine <=> dCMP. dCMP + H2O <=> Deoxycytidine + Orthophosphate (R01664, EC 3.1.3.5). Catalysed by 5'-nucleotidase: KKR89_14800.
* Pyridoxal <=> Pyridoxamine. Pyridoxamine + H2O + Oxygen <=> Pyridoxal + Ammonia + Hydrogen peroxide (R01710, EC 1.4.3.5). Catalysed by pyridoxamine 5'-phosphate oxidase: KKR89_05810.
* Pyridoxal <=> Pyridoxine. Pyridoxine + Oxygen <=> Pyridoxal + Hydrogen peroxide (R01711, EC 1.4.3.5). Catalysed by pyridoxamine 5'-phosphate oxidase: KKR89_05810.
* O-Acetyl-L-homoserine <=> L-Homoserine. Acetyl-CoA + L-Homoserine <=> CoA + O-Acetyl-L-homoserine (R01776, EC 2.3.1.31). Catalysed by homoserine O-acetyltransferase/O-succinyltransferase: KKR89_03090.
* O-Acetyl-L-homoserine <=> L-Homocysteine. O-Acetyl-L-homoserine + Thiosulfate + Thioredoxin + H+ <=> L-Homocysteine + Sulfite + Thioredoxin disulfide + Acetate (R02026). Catalysed by cystathionine gamma-synthase: KKR89_04610, KKR89_11590; O-acetylhomoserine (thiol)-lyase: KKR89_03095, KKR89_06745.
* Mannitol <=> D-Mannitol 1-phosphate. D-Mannitol 1-phosphate + H2O <=> Mannitol + Orthophosphate (R02167, EC 3.1.3.22). Catalysed by mannitol-1-/sugar-/sorbitol-6-phosphatase: KKR89_17865.
* Nicotinamide-beta-riboside <=> Nicotinamide. Nicotinamide-beta-riboside + Orthophosphate <=> Nicotinamide + alpha-D-Ribose 1-phosphate (R02294, EC 2.4.2.1). Catalysed by purine-nucleoside phosphorylase: KKR89_05030.
* Nicotinamide-beta-riboside <=> Nicotinamide D-ribonucleotide. Nicotinamide D-ribonucleotide + H2O <=> Nicotinamide-beta-riboside + Orthophosphate (R02323, EC 3.1.3.5). Catalysed by 5'-nucleotidase: KKR89_14800.
* Nicotinamide D-ribonucleotide <=> NAD+. NAD+ + H2O <=> AMP + Nicotinamide D-ribonucleotide (R00103, EC 3.6.1.22). Catalysed by NAD+ diphosphatase: nudC.
* Nicotinamide D-ribonucleotide <=> NAD+. ATP + Nicotinamide D-ribonucleotide <=> Diphosphate + NAD+ (R00137, EC 2.7.7.18). Catalysed by nicotinate-nucleotide adenylyltransferase: nadD.
* Nicotinamide D-ribonucleotide <=> Nicotinate D-ribonucleotide. Nicotinamide D-ribonucleotide + H2O <=> Nicotinate D-ribonucleotide + Ammonia (R02322, EC 3.5.1.42). Catalysed by nicotinamide-nucleotide amidase: KKR89_07495.
* Deoxycytidine <=> Deoxyuridine. Deoxycytidine + H2O <=> Deoxyuridine + Ammonia (R02485, EC 3.5.4.5). Catalysed by cytidine deaminase: KKR89_04995.
* Deoxyuridine <=> dUMP. ATP + Deoxyuridine <=> ADP + dUMP (R02099, EC 2.7.1.21). Catalysed by thymidine kinase: KKR89_08295.
* Deoxyuridine <=> dUMP. dUMP + H2O <=> Deoxyuridine + Orthophosphate (R02102, EC 3.1.3.5). Catalysed by 5'-nucleotidase: KKR89_14800.
* Deoxyuridine <=> Uracil. Deoxyuridine + Orthophosphate <=> Uracil + 2-Deoxy-D-ribose 1-phosphate (R02484, EC 2.4.2.4, 2.4.2.1). Catalysed by thymidine phosphorylase: KKR89_05000; purine-nucleoside phosphorylase: KKR89_05030.
* beta-D-Fructose 6-phosphate <=> alpha-D-Glucose 6-phosphate. alpha-D-Glucose 6-phosphate <=> beta-D-Fructose 6-phosphate (R02740, EC 5.3.1.9). Catalysed by glucose-6-phosphate isomerase: pgi.
* 2-Deoxy-D-ribose 5-phosphate <=> D-Glyceraldehyde 3-phosphate. 2-Deoxy-D-ribose 5-phosphate <=> D-Glyceraldehyde 3-phosphate + Acetaldehyde (R01066, EC 4.1.2.4). Catalysed by deoxyribose-phosphate aldolase: KKR89_05015.
* 3-Oxoacyl-[acyl-carrier protein] <=> (3R)-3-Hydroxyacyl-[acyl-carrier protein]. (3R)-3-Hydroxyacyl-[acyl-carrier protein] + NADP+ <=> 3-Oxoacyl-[acyl-carrier protein] + NADPH + H+ (R02767, EC 1.1.1.100). Catalysed by 3-oxoacyl-[acyl-carrier protein] reductase: KKR89_01260, KKR89_14645.
* UDP-N-acetylmuramoyl-L-alanine <=> UDP-N-acetylmuramoyl-L-alanyl-D-glutamate. ATP + UDP-N-acetylmuramoyl-L-alanine + D-Glutamate <=> ADP + Orthophosphate + UDP-N-acetylmuramoyl-L-alanyl-D-glutamate (R02783, EC 6.3.2.9). Catalysed by UDP-N-acetylmuramoylalanine--D-glutamate ligase: KKR89_07765.
* UDP-N-acetylmuramoyl-L-alanyl-gamma-D-glutamyl-L-lysine <=> UDPMurNAc(oyl-L-Ala-D-gamma-Glu-L-Lys-D-Ala-D-Ala). ATP + UDP-N-acetylmuramoyl-L-alanyl-gamma-D-glutamyl-L-lysine + D-Alanyl-D-alanine <=> ADP + Orthophosphate + UDPMurNAc(oyl-L-Ala-D-gamma-Glu-L-Lys-D-Ala-D-Ala) (R04573, EC 6.3.2.10). Catalysed by UDP-N-acetylmuramoyl-tripeptide--D-alanyl-D-alanine ligase: KKR89_07755.
* UDPMurNAc(oyl-L-Ala-D-gamma-Glu-L-Lys-D-Ala-D-Ala) <=> MurAc(oyl-L-Ala-D-gamma-Glu-L-Lys-D-Ala-D-Ala)-diphospho-undecaprenol. UDPMurNAc(oyl-L-Ala-D-gamma-Glu-L-Lys-D-Ala-D-Ala) + di-trans,poly-cis-Undecaprenyl phosphate <=> UMP + MurAc(oyl-L-Ala-D-gamma-Glu-L-Lys-D-Ala-D-Ala)-diphospho-undecaprenol (R05629, EC 2.7.8.13). Catalysed by phospho-N-acetylmuramoyl-pentapeptide-transferase: mraY.
* XTP <=> Xanthosine 5'-phosphate. XTP + H2O <=> Xanthosine 5'-phosphate + Diphosphate (R02720, EC 3.6.1.66). Catalysed by XTP/dITP diphosphohydrolase: rdgB.
* Pantetheine <=> Pantetheine 4'-phosphate. ATP + Pantetheine <=> ADP + Pantetheine 4'-phosphate (R02971, EC 2.7.1.33). Catalysed by type I pantothenate kinase: coaA.
* 3-Mercaptolactate <=> Mercaptopyruvate. 3-Mercaptolactate + NAD+ <=> Mercaptopyruvate + NADH + H+ (R03104, EC 1.1.1.27). Catalysed by L-lactate dehydrogenase: KKR89_07625.
* O-Acetyl-L-homoserine <=> L-Cystathionine. O-Acetyl-L-homoserine + L-Cysteine <=> L-Cystathionine + Acetate (R03217, EC 2.5.1.48). Catalysed by cystathionine gamma-synthase: KKR89_04610, KKR89_11590.
* Carbamate <=> Carbamoyl phosphate. ATP + Carbamate <=> ADP + Carbamoyl phosphate (R01395, EC 6.3.5.5). Catalysed by carbamoyl-phosphate synthase large subunit: carB; carbamoyl-phosphate synthase small subunit: carA.
* D-Allose 6-phosphate <=> D-Allulose 6-phosphate (R09030, EC 5.3.1.6). Catalysed by ribose 5-phosphate isomerase B: KKR89_00880, KKR89_06720.
* L-Selenocysteine <=> L-Alanine + Hydrogen selenide. L-Selenocysteine + Reduced acceptor <=> Hydrogen selenide + L-Alanine + Acceptor (R03599, EC 4.4.1.16). Catalysed by cysteine desulfurase / selenocysteine lyase: KKR89_08170.
* Phylloquinone <=> Phylloquinol. Phylloquinone + NADH + H+ <=> Phylloquinol + NAD+ (R03816, EC 1.6.5.2). Catalysed by NAD(P)H dehydrogenase (quinone): KKR89_01700, KKR89_16225.
* Glutaminyl-tRNA <=> L-Glutamyl-tRNA(Gln). Glutaminyl-tRNA + L-Glutamate + Orthophosphate + ADP <=> L-Glutamyl-tRNA(Gln) + L-Glutamine + ATP + H2O (R03905, EC 6.3.5.7). Catalysed by aspartyl-tRNA(Asn)/glutamyl-tRNA(Gln) amidotransferase subunit A: gatA (KKR89_05515); aspartyl-tRNA(Asn)/glutamyl-tRNA(Gln) amidotransferase subunit B: gatB (KKR89_05520); aspartyl-tRNA(Asn)/glutamyl-tRNA(Gln) amidotransferase subunit C: gatC (KKR89_05510).
* Globoside <=> alpha-D-Galactosyl-(1->4)-beta-D-galactosyl-(1->4)-beta-D-glucosyl-(1<->1)-ceramide. alpha-D-Galactosyl-(1->4)-beta-D-galactosyl-(1->4)-beta-D-glucosyl-(1<->1)-ceramide + N-Acetyl-D-galactosamine <=> Globoside + H2O (R04184, EC 3.2.1.52). Catalysed by hexosaminidase: KKR89_04205.
* alpha-D-Galactosyl-(1->4)-beta-D-galactosyl-(1->4)-beta-D-glucosyl-(1<->1)-ceramide <=> Lactosylceramide. alpha-D-Galactosyl-(1->4)-beta-D-galactosyl-(1->4)-beta-D-glucosyl-(1<->1)-ceramide + H2O <=> D-Galactose + Lactosylceramide (R03618, EC 3.2.1.22). Catalysed by alpha-galactosidase: KKR89_02105, KKR89_05390.
* N-Acetyl-D-galactosaminyl-(N-acetylneuraminyl)-D-galactosyl-D-glucosylceramide <=> GM3. N-Acetyl-D-galactosaminyl-(N-acetylneuraminyl)-D-galactosyl-D-glucosylceramide + H2O <=> GM3 + N-Acetyl-D-galactosamine (R04586, EC 3.2.1.52). Catalysed by hexosaminidase: KKR89_04205.
* Phenylpropanoate <=> cis-3-(Carboxy-ethyl)-3,5-cyclo-hexadiene-1,2-diol. Phenylpropanoate + Oxygen + NADH + H+ <=> cis-3-(Carboxy-ethyl)-3,5-cyclo-hexadiene-1,2-diol + NAD+ (R06782, EC 1.14.12.19). Catalysed by 3-phenylpropionate/trans-cinnamate dioxygenase ferredoxin reductase component: KKR89_12585; 3-phenylpropionate/trans-cinnamate dioxygenase ferredoxin component: KKR89_08160.
* L-Selenocysteine <=> L-Selenocystathionine. O-Phosphorylhomoserine + L-Selenocysteine <=> L-Selenocystathionine + Orthophosphate (R04944, EC 2.5.1.48). Catalysed by cystathionine gamma-synthase: KKR89_04610, KKR89_11590.
* L-Selenocystathionine <=> Selenohomocysteine. L-Selenocystathionine + H2O <=> Selenohomocysteine + Ammonia + Pyruvate (R04941, EC 4.4.1.13). Catalysed by cysteine-S-conjugate beta-lyase: KKR89_00485.
* Selenohomocysteine <=> L-Selenomethionine. Selenohomocysteine + 5-Methyltetrahydropteroyltri-L-glutamate <=> L-Selenomethionine + Tetrahydropteroyltri-L-glutamate (R09365, EC 2.1.1.14). Catalysed by 5-methyltetrahydropteroyltriglutamate--homocysteine methyltransferase: metE.
* L-Selenomethionine <=> Selenomethionyl-tRNA(Met). ATP + L-Selenomethionine + tRNA(Met) <=> AMP + Diphosphate + Selenomethionyl-tRNA(Met) (R04773, EC 6.1.1.10). Catalysed by methionyl-tRNA synthetase: metG (KKR89_04235).
* L-Selenocysteine <=> L-Selenocystathionine. O-Succinyl-L-homoserine + L-Selenocysteine <=> L-Selenocystathionine + Succinate (R04946, EC 2.5.1.48). Catalysed by cystathionine gamma-synthase: KKR89_04610, KKR89_11590.
* GA2 <=> Lactosylceramide. GA2 + H2O <=> Lactosylceramide + N-Acetyl-D-galactosamine (R03492, EC 3.2.1.52). Catalysed by hexosaminidase: KKR89_04205.
* trans-3-Chloroallyl aldehyde <=> trans-3-Chloro-2-propene-1-ol. trans-3-Chloro-2-propene-1-ol + NAD+ <=> trans-3-Chloroallyl aldehyde + NADH + H+ (R05233, EC 1.1.1.1). Catalysed by acetaldehyde dehydrogenase / alcohol dehydrogenase: adhE.
* cis-3-Chloroallyl aldehyde <=> cis-3-Chloro-2-propene-1-ol. cis-3-Chloro-2-propene-1-ol + NAD+ <=> cis-3-Chloroallyl aldehyde + NADH + H+ (R05234, EC 1.1.1.1). Catalysed by acetaldehyde dehydrogenase / alcohol dehydrogenase: adhE.
* Chloroacetic acid <=> Glycolate. Chloroacetic acid + H2O <=> Glycolate + Hydrochloric acid (R05287, EC 3.8.1.3). Catalysed by haloacetate dehalogenase: KKR89_02115.
* 4-Chlorocatechol <=> 5-Chloro-2-hydroxymuconic semialdehyde. 4-Chlorocatechol + Oxygen <=> 5-Chloro-2-hydroxymuconic semialdehyde (R05406, EC 1.13.11.2). Catalysed by catechol 2,3-dioxygenase: KKR89_16115.
* Biuret <=> Urea-1-carboxylate. Biuret + H2O <=> Urea-1-carboxylate + Ammonia (R05563, EC 3.5.1.84). Catalysed by biuret amidohydrolase: KKR89_07065.
* L-Allothreonine <=> Glycine. L-Allothreonine <=> Glycine + Acetaldehyde (R06171, EC 4.1.2.48). Catalysed by threonine aldolase: KKR89_09385.
* (R)-Lipoate <=> Lipoyl-AMP. ATP + (R)-Lipoate <=> Diphosphate + Lipoyl-AMP (R07770, EC 6.3.1.20). Catalysed by lipoate---protein ligase: KKR89_05705.
* Linamarin <=> Acetone cyanohydrin. Linamarin + H2O <=> Acetone cyanohydrin + beta-D-Glucose (R10040, EC 3.2.1.21). Catalysed by beta-glucosidase: KKR89_15050, KKR89_17545; beta-glucosidase: KKR89_05320.
* (S)-2-Aminobutanoate <=> 2-Oxobutanoate. (S)-2-Aminobutanoate + 2-Oxoglutarate <=> 2-Oxobutanoate + L-Glutamate (R10991, EC 2.6.1.42). Catalysed by branched-chain amino acid aminotransferase: KKR89_05685, KKR89_08790.
* (R)-Lipoate <=> Enzyme N6-(lipoyl)lysine. ATP + (R)-Lipoate + [Lipoyl-carrier protein]-L-lysine <=> Protein N6-(lipoyl)lysine + AMP + Diphosphate (R11143, EC 6.3.1.20). Catalysed by lipoate---protein ligase: KKR89_05705.
* Isomaltose <=> D-Glucose. Isomaltose + H2O <=> alpha-D-Glucose + D-Glucose (R01718, EC 3.2.1.10). Catalysed by oligo-1,6-glucosidase: KKR89_05615.
* (R)-Lipoate <=> Lipoylprotein. ATP + (R)-Lipoate + Glycine cleavage system H <=> Lipoylprotein + AMP + Diphosphate (R12433, EC 6.3.1.20). Catalysed by lipoate---protein ligase: KKR89_05705.
* Dihydrolipoate <=> Dihydrolipoyl-AMP. ATP + Dihydrolipoate <=> Dihydrolipoyl-AMP + Diphosphate (R12434). Catalysed by lipoate---protein ligase: KKR89_05705.
* Daidzin <=> Daidzein. Daidzin + H2O <=> Daidzein + beta-D-Glucose (R13051, EC 3.2.1.21). Catalysed by beta-glucosidase: KKR89_15050, KKR89_17545; beta-glucosidase: KKR89_05320.
* Acyl-[acyl-carrier protein] + Malonyl-[acyl-carrier protein] <=> 3-Oxoacyl-[acyl-carrier protein] + CO2 + Acyl-carrier protein (R02768, EC 2.3.1.179). Catalysed by 3-oxoacyl-[acyl-carrier-protein] synthase II: KKR89_10885.

Other genes on the map
* atpB (KKR89_05245): F-type H+-transporting ATPase subunit a [K02108]
* KKR89_05255: F0F1 ATP synthase subunit B [K02109]
* atpE (KKR89_05250): F-type H+-transporting ATPase subunit c [K02110]
* atpA (KKR89_05265): F0F1 ATP synthase subunit alpha [K02111; EC 7.1.2.2, 7.2.2.1]
* atpD (KKR89_05275): F0F1 ATP synthase subunit beta [K02112; EC 7.1.2.2, 7.2.2.1]
* ctaD (KKR89_10545): cytochrome c oxidase subunit I [K02274; EC 7.1.1.9]
* coxB (KKR89_10550): cytochrome c oxidase subunit II [K02275; EC 7.1.1.9]
* KKR89_10515: heme-copper oxidase subunit III [K02276; EC 7.1.1.9]
* nagB (KKR89_06410): glucosamine-6-phosphate deaminase [K02564; EC 3.5.99.6]
* KKR89_07745: peptidoglycan glycosyltransferase [K03587; EC 3.4.16.4]
* KKR89_04515: FAD-dependent oxidoreductase [K03885; EC 1.6.5.9]
* KKR89_06130: NAD(P)/FAD-dependent oxidoreductase [K03885; EC 1.6.5.9]
* KKR89_10520: c-type cytochrome [K03889; EC 7.1.1.8]
* KKR89_10525: Rieske 2Fe-2S domain-containing protein [K03890; EC 7.1.1.8]
* KKR89_10530: ubiquinol-cytochrome c reductase cytochrome b subunit [K03891; EC 7.1.1.8]
* KKR89_00140: penicillin-binding protein 2 [K05364]
* KKR89_17830: lysine N(6)-hydroxylase/L-ornithine N(5)-oxygenase family protein [K10531; EC 1.14.13.195, 1.14.13.196]
* KKR89_15985: AGE family epimerase/isomerase [K18479; EC 5.3.1.31]
* KKR89_10540: cytochrome c oxidase subunit 4 [K27109; EC 7.1.1.9]

Name of this pathway: Metabolic pathways - Cellulomonas dongxiuzhuiae
KEGG pathway cdon01100

Modules complete in this genome
* Valine/isoleucine biosynthesis, pyruvate => valine / 2-oxobutanoate => isoleucine (M00019)
* Serine biosynthesis, glycerate-3P => serine (M00020)
* Cysteine biosynthesis, serine => cysteine (M00021)
* C10-C20 isoprenoid biosynthesis, bacteria (M00364)
* C10-C20 isoprenoid biosynthesis, archaea (M00365)
* Histidine biosynthesis, PRPP => histidine (M00026)
* Ornithine biosynthesis, glutamate => ornithine (M00028)
* De novo purine biosynthesis, PRPP + glutamine => IMP (M00048)
* Adenine ribonucleotide biosynthesis, IMP => ADP,ATP (M00049)
* Guanine ribonucleotide biosynthesis, IMP => GDP,GTP (M00050)
* Pyrimidine ribonucleotide biosynthesis, UMP => UDP/UTP,CDP/CTP (M00052)
* Deoxyribonucleotide biosynthesis, ADP/GDP/CDP/UDP => dATP/dGTP/dCTP/dUTP (M00053)
* beta-Oxidation, acyl-CoA synthesis (M00086)
* Glucuronate degradation, glucuronate => pyruvate + glyceraldehyde-3P (M00061)
* NADH:quinone oxidoreductase, prokaryotes (M00144)
* Succinate dehydrogenase, prokaryotes (M00149)
* Citrate cycle, first carbon oxidation, oxaloacetate => 2-oxoglutarate (M00010)
* Citrate cycle, second carbon oxidation, 2-oxoglutarate => oxaloacetate (M00011)
* Glycolysis, core module involving three-carbon compounds (M00002)
* PRPP biosynthesis, ribose-5P => PRPP (M00005)
* Glycolysis (Embden-Meyerhof pathway), glucose => pyruvate (M00001)
* Pentose phosphate pathway, non-oxidative phase, fructose-6P => ribose-5P (M00007)
* Citrate cycle (TCA cycle, Krebs cycle) (M00009)
* Proline biosynthesis, glutamate => proline (M00015)
* Lysine biosynthesis, succinyl-DAP pathway, aspartate => lysine (M00016)
* Methionine biosynthesis, aspartate => homoserine => methionine (M00017)
* Threonine biosynthesis, aspartate => homoserine => threonine (M00018)
* Coenzyme A biosynthesis, pantothenate => CoA (M00120)
* C5 isoprenoid biosynthesis, non-mevalonate pathway (M00096)
* Cytochrome bc1 complex respiratory unit (M00151)
* Cytochrome c oxidase, prokaryotes (M00155)
* UDP-Glc biosynthesis, Glc => UDP-Glc (M00549)
* Glycine cleavage system (M00621)
* Assimilatory nitrate reduction, nitrate => ammonia (M00531)
* Isoleucine biosynthesis, threonine => 2-oxobutanoate => isoleucine (M00570)
* F-type ATPase, prokaryotes and chloroplasts (M00157)
* Phosphate acetyltransferase-acetate kinase pathway, acetyl-CoA => acetate (M00579)
* Leucine biosynthesis, 2-oxoisovalerate => 2-oxoisocaproate (M00432)
* CAM (Crassulacean acid metabolism), dark (M00168)
* Pyruvate oxidation, pyruvate => acetyl-CoA (M00307)
* Arginine biosynthesis, ornithine => arginine (M00844)
* dTDP-L-Rha biosynthesis, Glc-1P => dTDP-L-Rha (M00793)
* Lipoic acid biosynthesis, plants and bacteria, octanoyl-ACP => dihydrolipoyl-E2/H (M00881)
* Proline degradation, proline => glutamate (M00970)
* UDP-GlcNAc biosynthesis, prokaryotes, Fru-6P => UDP-GlcNAc (M00909)
* Pyridoxal phosphate biosynthesis, R5P + glyceraldehyde-3P + glutamine => pyridoxal-P (M00916)
* UDP-MurNAc biosynthesis, Fru-6P => UDP-MurNAc (M00995)
* GDP-L-Fuc biosynthesis, GDP-Man => GDP-L-Fuc (M01016)
* Ornithine-ammonia cycle (M00978)
* GDP-Man biosynthesis, Fru-6P => GDP-Man (M01000)
